A KEGG organism pathway
Organism: Burkholderia mallei 2002734299 (Prokaryotes > Bacteria > Betaproteobacteria > Burkholderia)
The steps and any description are KEGG's general ones. This genome's genes are matched to them by orthology.

[Reactions]
1D-myo-Inositol 3-phosphate => myo-Inositol. 1D-myo-Inositol 3-phosphate + H2O <=> myo-Inositol + Orthophosphate (R01187, EC 3.1.3.25). Catalysed by myo-inositol-1(or 4)-monophosphatase: BM45_1264.
1-Phosphatidyl-D-myo-inositol => Inositol 1-phosphate. 1-Phosphatidyl-D-myo-inositol + H2O <=> Inositol 1-phosphate + 1,2-Diacyl-sn-glycerol (R03332, EC 3.1.4.3). Catalysed by phospholipase C: BM45_1010, BM45_3576, BM45_4359, BM45_1627, BM45_4929.
Inositol 1-phosphate => myo-Inositol. Inositol 1-phosphate + H2O <=> myo-Inositol + Orthophosphate (R01185, EC 3.1.3.25). Catalysed by myo-inositol-1(or 4)-monophosphatase: BM45_1264.
myo-Inositol <=> 2,4,6/3,5-Pentahydroxycyclohexanone. myo-Inositol + NAD+ <=> 2,4,6/3,5-Pentahydroxycyclohexanone + NADH + H+ (R01183, EC 1.1.1.18). Catalysed by myo-inositol 2-dehydrogenase / D-chiro-inositol 1-dehydrogenase: BM45_1895, iolG (BM45_1896).
2,4,6/3,5-Pentahydroxycyclohexanone <=> 3D-3,5/4-Trihydroxycyclohexane-1,2-dione. 2,4,6/3,5-Pentahydroxycyclohexanone <=> 3D-3,5/4-Trihydroxycyclohexane-1,2-dione + H2O (R02782, EC 4.2.1.44). Catalysed by inosose dehydratase: iolE (BM45_1903).
3D-3,5/4-Trihydroxycyclohexane-1,2-dione => 5-Deoxy-D-glucuronate. 3D-3,5/4-Trihydroxycyclohexane-1,2-dione + H2O <=> 5-Deoxy-D-glucuronate (R08603, EC 3.7.1.22). Catalysed by 3D-(3,5/4)-trihydroxycyclohexane-1,2-dione acylhydrolase (decyclizing): iolD (BM45_1902).
5-Deoxy-D-glucuronate <=> 2-Deoxy-5-keto-D-gluconic acid (R08503, EC 5.3.1.30). Catalysed by 5-deoxy-glucuronate isomerase: iolB (BM45_1904).
2-Deoxy-5-keto-D-gluconic acid => 2-Deoxy-5-keto-D-gluconic acid 6-phosphate. 2-Deoxy-5-keto-D-gluconic acid + ATP <=> 2-Deoxy-5-keto-D-gluconic acid 6-phosphate + ADP (R05661, EC 2.7.1.92). Catalysed by 5-dehydro-2-deoxygluconokinase: iolC (BM45_1901).
3-Oxopropanoate => Acetyl-CoA. 3-Oxopropanoate + CoA + NAD+ <=> Acetyl-CoA + CO2 + NADH + H+ (R00705, EC 1.2.1.18, 1.2.1.27). Catalysed by malonate-semialdehyde dehydrogenase (acetylating) / methylmalonate-semialdehyde dehydrogenase: mmsA (BM45_3642), mmsA (BM45_2973).
3-Oxopropanoate => Acetyl-CoA. 3-Oxopropanoate + CoA + NADP+ <=> Acetyl-CoA + CO2 + NADPH + H+ (R00706, EC 1.2.1.18). Catalysed by malonate-semialdehyde dehydrogenase (acetylating) / methylmalonate-semialdehyde dehydrogenase: mmsA.
Glycerone phosphate => D-Glyceraldehyde 3-phosphate. D-Glyceraldehyde 3-phosphate <=> Glycerone phosphate (R01015, EC 5.3.1.1). Catalysed by triosephosphate isomerase (TIM): tpiA (BM45_2167).
myo-Inositol 4-phosphate => myo-Inositol. myo-Inositol 4-phosphate + H2O <=> myo-Inositol + Orthophosphate (R01186, EC 3.1.3.25). Catalysed by myo-inositol-1(or 4)-monophosphatase: BM45_1264.
1D-chiro-Inositol <=> 1-Keto-D-chiro-inositol. 1D-chiro-Inositol + NAD+ <=> 1-Keto-D-chiro-inositol + NADH + H+ (R09951, EC 1.1.1.369). Catalysed by myo-inositol 2-dehydrogenase / D-chiro-inositol 1-dehydrogenase: BM45_1895, iolG.

This pathway is Inositol phosphate metabolism - Burkholderia mallei 2002734299.
KEGG pathway bmab00562
Class: Metabolism > Carbohydrate metabolism
